One subsystem of AGORA2 Klebsiella pneumoniae UHKPC45, a genome-scale metabolic model of Klebsiella pneumoniae UHKPC45, version 2.01: 15 reactions and 22 genes.
Reactions are grouped by the subsystem they have in other AGORA2 strains.

1. 5aizc decarboxylase, EC 4.1.1.21
   5-amino-1-(5-phospho-D-ribosyl)imidazole-4-carboxylate + proton → 5-amino-1-(5-phospho-D-ribosyl)imidazole + Carbon dioxide  (cytoplasm)
   Genes: (Y972_RS06580 and Y972_RS06585) or Y972_RS06585 or Y972_RS06580

2. 5-Hydroxyisourate amidohydrolase
   5-Hydroxyisourate + Water ⇌ 5-Hydroxy-2-oxo-4-ureido-2,5-dihydro-1H-imidazole-5-carboxylate + proton  (cytoplasm)
   Genes: WP_004152268.1 or WP_002898996.1 or Y972_RS03550

3. Adenosine Deaminase, EC 3.5.4.4
   Adenosine + Water + proton → Inosine + Ammonium  (cytoplasm)
   Genes: Y972_RS23360 or WP_004151209.1

4. Purine-Nucleoside Phosphorylase (Inosine), EC 2.4.2.1, 2.4.2.15
   Inosine + hydrogenphosphate ⇌ Hypoxanthine + alpha-D-Ribose 1-phosphate  (cytoplasm)
   Genes: Y972_RS08965 or WP_002887789.1

5. Purine-Nucleoside Phosphorylase (Deoxyinosine), EC 2.4.2.1, 2.4.2.4
   Deoxyinosine + hydrogenphosphate ⇌ 2-Deoxy-D-ribose 1-phosphate + Hypoxanthine  (cytoplasm)
   Genes: Y972_RS08965 or WP_002887789.1

6. Purine-Nucleoside Phosphorylase (Deoxyadenosine), EC 2.4.2.1
   2-deoxyadenosine + hydrogenphosphate ⇌ 2-Deoxy-D-ribose 1-phosphate + Adenine  (cytoplasm)
   Genes: Y972_RS08965 or WP_002887789.1

7. Purine-Nucleoside Phosphorylase (Deoxyguanosine), EC 2.4.2.1, 2.4.2.4
   Deoxyguanosine + hydrogenphosphate ⇌ 2-Deoxy-D-ribose 1-phosphate + Guanine  (cytoplasm)
   Genes: Y972_RS08965 or WP_002887789.1

8. Guanine Deaminase, EC 3.5.4.3
   Guanine + Water + proton → Ammonium + Xanthine  (cytoplasm)
   Genes: WP_002905525.1 or Y972_RS24115 or Y972_RS23360 or WP_004151209.1

9. Xanthine phosphoribosyltransferase, reversible, EC 2.4.2.22, 2.4.2.8
   Diphosphate + Xanthosine 5-phosphate ⇌ 5-Phospho-alpha-D-ribose 1-diphosphate + Xanthine  (cytoplasm)
   Genes: Y972_RS08240 or Y972_RS07680 or WP_002889733.1

10. Purine-Nucleoside Phosphorylase (Guanosine), EC 2.4.2.1, 2.4.2.15
   Guanosine + hydrogenphosphate ⇌ Guanine + alpha-D-Ribose 1-phosphate  (cytoplasm)
   Genes: Y972_RS08965 or WP_002887789.1

11. Purine nucleoside:orthophosphate ribosyltransferase
   Nebularine + hydrogenphosphate ⇌ Purine + alpha-D-Ribose 1-phosphate  (cytoplasm)
   Genes: WP_002887789.1

12. adenosine hydrolase, EC 3.2.2.8
   Adenosine + Water → Adenine + D-ribose  (cytoplasm)
   Genes: Y972_RS08775 or Y972_RS23575 or Y972_RS20895 or WP_004151492.1

13. allantoinase, EC 3.5.2.5
   Allantoin + Water → allantoate + proton  (cytoplasm)
   Genes: WP_002905520.1

14. Allantoate amidinohydrolase, EC 3.5.3.4
   allantoate + Water ⇌ (-)-Ureidoglycolate + Urea  (cytoplasm)
   Genes: WP_004151698.1

15. 5-Nucleotidase (IMP), EC 3.1.3.5, 3.1.3.99
   Water + IMP → Inosine + hydrogenphosphate  (cytoplasm)
   Genes: Y972_RS06660 or Y972_RS11905

Subsystem: Purine catabolism